pyrimidine conversions in Methylobacillus flagellatus KT
Subsystem of Methylobacillus flagellatus KT SEED model (ModelSEED/ProjectNotebooks), a genome-scale metabolic model of Methylobacillus flagellatus KT. It holds 16 reactions and 11 genes.

1. ATP:CMP phosphotransferase, EC 2.7.4.14
   ATP + CMP ⇌ ADP + CDP  (cytosol)
   Genes: peg.1098 or peg.943

2. ATP:nucleoside-diphosphate phosphatransferase, EC 2.7.4.6
   ATP + CDP ⇌ ADP + CTP  (cytosol)
   Genes: peg.1650

3. UTP:ammonia ligase(ADP-forming), EC 6.3.4.2
   ATP + NH3 + UTP ⇌ ADP + Phosphate + CTP + 2 H+  (cytosol)
   Genes: peg.1939

4. CTP aminohydrolase, EC 3.5.4.13
   H2O + CTP + H+ → NH3 + UTP  (cytosol)
   Genes: peg.1085 or peg.930

5. UTP:ammonia ligase(ADP-forming), EC 6.3.4.2
   H2O + ATP + L-Glutamine + UTP → ADP + Phosphate + L-Glutamate + CTP + 2 H+  (cytosol)
   Genes: peg.1939

6. ATP:nucleoside-diphosphate phosphatransferase, EC 2.7.4.6
   ATP + UDP ⇌ ADP + UTP  (cytosol)
   Genes: peg.1650

7. ATP:nucleoside-diphosphate phosphatransferase, EC 2.7.4.6
   ATP + IDP ⇌ ADP + ITP  (cytosol)
   Genes: peg.1650

8. 5,10-Methylenetetrahydrofolate:dUMP C-methyltransferase, EC 2.1.1.45
   5-10-Methylenetetrahydrofolate + dUMP → dTMP + Dihydrofolate  (cytosol)
   Genes: peg.1075 or peg.920

9. ATP:dTMP phosphotransferase, EC 2.7.4.9
   ATP + dTMP ⇌ ADP + dTDP  (cytosol)
   Genes: peg.1522

10. ATP:nucleoside-diphosphate phosphatransferase, EC 2.7.4.6
   ATP + dTDP ⇌ ADP + TTP  (cytosol)
   Genes: peg.1650

11. TRDR, EC 1.8.1.9
   NADPH + H+ + trdox ⇌ NADP + trdrd  (cytosol)
   Genes: peg.1148

12. ATP:CMP phosphotransferase, EC 2.7.4.14
   ATP + dCMP ⇌ ADP + dCDP  (cytosol)
   Genes: peg.1098 or peg.943

13. ATP:nucleoside-diphosphate phosphatransferase, EC 2.7.4.6
   ATP + dCDP ⇌ ADP + dCTP  (cytosol)
   Genes: peg.1650

14. dCTP aminohydrolase, EC 3.5.4.13
   H2O + H+ + dCTP → NH3 + dUTP  (cytosol)
   Genes: peg.1085 or peg.930

15. ATP:nucleoside-diphosphate phosphatransferase, EC 2.7.4.6
   ATP + dUDP ⇌ ADP + dUTP  (cytosol)
   Genes: peg.1650

16. UMP:pyrophosphate phosphoribosyltransferase, EC 2.4.2.9
   Uracil + PRPP → PPi + UMP  (cytosol)
   Genes: peg.2125